Lipoic acid metabolism in Aciduliprofundum sp. (strain MAR08-339)
Subsystem of Path2Models BMID000000142749, a genome-scale metabolic model of Aciduliprofundum sp. (strain MAR08-339). It holds 2 reactions and 1 gene.
The model assigns no subsystems; reactions are grouped by the KEGG pathway of their KEGG reaction, so a group may be only a fragment of its pathway. Arrows are two-way because the pipeline did not curate directions.

reaction | equation | compartment | EC | gene rule | PMID
R07771 | AMP + a [lipoyl-carrier protein] N6-lipoyl-L-lysine <=> lipoyl-AMP(1-) + apoprotein | intracellular | 2.7.7.63 | ACIM339_RS06985 [AciM339_1433] | -
ATP:lipoate adenylyltransferase | H(+) + lipoate + ATP <=> diphosphate(3-) + lipoyl-AMP(1-) | intracellular | 2.7.7.63 | ACIM339_RS06985 [AciM339_1433] | -